Pathway: Nucleotide metabolism - Azotobacter vinelandii DJ
KEGG pathway avn01232
Organism: Azotobacter vinelandii DJ (Prokaryotes > Bacteria > other Gammaproteobacteria > Azotobacter)
Projected from a reference pathway through KEGG orthologs, so not all of it need apply to this organism.
Class: Pathway map

Deoxyribonucleotide biosynthesis, ADP/GDP/CDP/UDP => dATP/dGTP/dCTP/dUTP (module M00053, complete in this genome)
(1) ADP => dADP. dADP + Thioredoxin disulfide + H2O <=> Thioredoxin + ADP (R02017, EC 1.17.4.1). Catalysed by ribonucleoside-diphosphate reductase alpha chain: Avin_00810, nrdA (Avin_33290); ribonucleoside-diphosphate reductase beta chain: nrdB (Avin_33300).
(2) dADP <=> dATP. ATP + dADP <=> ADP + dATP (R01137, EC 2.7.4.6). Catalysed by nucleoside-diphosphate kinase: ndk (Avin_40330).
(3) New starting compound: GDP => dGDP. dGDP + Thioredoxin disulfide + H2O <=> GDP + Thioredoxin (R02019, EC 1.17.4.1). Catalysed by ribonucleoside-diphosphate reductase alpha chain: Avin_00810, nrdA; ribonucleoside-diphosphate reductase beta chain: nrdB.
(4) dGDP <=> dGTP. ATP + dGDP <=> ADP + dGTP (R01857, EC 2.7.4.6). Catalysed by nucleoside-diphosphate kinase: ndk.
(5) New starting compound: CDP => dCDP. dCDP + Thioredoxin disulfide + H2O <=> Thioredoxin + CDP (R02024, EC 1.17.4.1). Catalysed by ribonucleoside-diphosphate reductase alpha chain: Avin_00810, nrdA; ribonucleoside-diphosphate reductase beta chain: nrdB.
(6) dCDP <=> dCTP. ATP + dCDP <=> ADP + dCTP (R02326, EC 2.7.4.6). Catalysed by nucleoside-diphosphate kinase: ndk.
(7) New starting compound: UDP <=> dUDP. dUDP + Thioredoxin disulfide + H2O <=> Thioredoxin + UDP (R02018, EC 1.17.4.1). Catalysed by ribonucleoside-diphosphate reductase alpha chain: Avin_00810, nrdA; ribonucleoside-diphosphate reductase beta chain: nrdB.
(8) dUDP <=> dUTP. ATP + dUDP <=> ADP + dUTP (R02331, EC 2.7.4.6). Catalysed by nucleoside-diphosphate kinase: ndk.

Pyrimidine deoxyribonucleotide biosynthesis, UDP => dTTP (module M00938, complete in this genome)
(1) UDP <=> dUDP. Reaction R02018 (Avin_00810, nrdA, nrdB), as in step 7 of module M00053.
(2) dUDP <=> dUTP. Reaction R02331 (ndk), as in step 8 of module M00053.
(3) dUTP => dUMP. dUTP + H2O <=> dUMP + Diphosphate (R02100, EC 3.6.1.23). Catalysed by dUTP diphosphatase: dut (Avin_02920).
(4) dUMP => dTMP. dUMP + 5,10-Methylenetetrahydrofolate <=> Dihydrofolate + dTMP (R02101, EC 2.1.1.45). Catalysed by thymidylate synthase: thyA (Avin_48170).
(5) dTMP => dTDP. ATP + dTMP <=> ADP + dTDP (R02094, EC 2.7.4.9). Catalysed by dTMP kinase: tmk (Avin_14970).
(6) dTDP <=> dTTP. ATP + dTDP <=> ADP + dTTP (R02093, EC 2.7.4.6). Catalysed by nucleoside-diphosphate kinase: ndk.

Guanine ribonucleotide biosynthesis, IMP => GDP,GTP (module M00050, complete in this genome)
(1) IMP => Xanthosine 5'-phosphate. IMP + NAD+ + H2O <=> Xanthosine 5'-phosphate + NADH + H+ (R01130, EC 1.1.1.205). Catalysed by IMP dehydrogenase: Avin_39730.
(2) Xanthosine 5'-phosphate => GMP. ATP + Xanthosine 5'-phosphate + Ammonia <=> AMP + Diphosphate + GMP (R01230, EC 6.3.5.2). Catalysed by GMP synthase (glutamine-hydrolysing): Avin_33160, guaA (Avin_39720). Alternatively: ATP + Xanthosine 5'-phosphate + L-Glutamine + H2O <=> AMP + Diphosphate + GMP + L-Glutamate (R01231, EC 6.3.5.2). Catalysed by GMP synthase (glutamine-hydrolysing): Avin_33160, guaA.
(3) GMP <=> GDP. ATP + GMP <=> ADP + GDP (R00332, EC 2.7.4.8). Catalysed by guanylate kinase: gmk (Avin_02830).
(4) GDP <=> GTP. ATP + GDP <=> ADP + GTP (R00330, EC 2.7.4.6). Catalysed by nucleoside-diphosphate kinase: ndk.

Pyrimidine ribonucleotide biosynthesis, UMP => UDP/UTP,CDP/CTP (module M00052, complete in this genome)
(1) UMP <=> UDP. ATP + UMP <=> ADP + UDP (R00158, EC 2.7.4.22). Catalysed by uridylate kinase: pyrH (Avin_38970).
(2) UDP <=> UTP. ATP + UDP <=> ADP + UTP (R00156, EC 2.7.4.6). Catalysed by nucleoside-diphosphate kinase: ndk.
(3) UTP => CTP. ATP + UTP + Ammonia <=> ADP + Orthophosphate + CTP (R00571, EC 6.3.4.2). Catalysed by CTP synthase: pyrG (Avin_38810). Alternatively: ATP + UTP + L-Glutamine + H2O <=> ADP + Orthophosphate + CTP + L-Glutamate (R00573, EC 6.3.4.2). Catalysed by CTP synthase: pyrG.
(4) CTP <=> CDP. ATP + CDP <=> ADP + CTP (R00570, EC 2.7.4.6). Catalysed by nucleoside-diphosphate kinase: ndk.

Adenine ribonucleotide degradation, AMP => Urate (module M00958, complete in this genome)
(1) AMP => IMP. Reaction R00181. No gene is listed for this step.
(2) IMP => Inosine. IMP + H2O <=> Inosine + Orthophosphate (R01126, EC 3.1.3.5, 3.1.3.-). Catalysed by 5'-nucleotidase: Avin_00130; 5'/3'-nucleotidase: surE (Avin_38710); GMP/IMP 5'-nucleotidase: Avin_05480.
(3) From the substrate of step 1: AMP => Adenosine. AMP + H2O <=> Adenosine + Orthophosphate (R00183, EC 3.1.3.5). Catalysed by 5'-nucleotidase: Avin_00130; 5'/3'-nucleotidase: surE.
(4) Adenosine => Inosine. Adenosine + H2O <=> Inosine + Ammonia (R01560, EC 3.5.4.4). Catalysed by purine-nucleoside/S-methyl-5'-thioadenosine phosphorylase / adenosine deaminase: Avin_11950.
(5) Inosine <=> Hypoxanthine. Inosine + Orthophosphate <=> Hypoxanthine + alpha-D-Ribose 1-phosphate (R01863, EC 2.4.2.1). Catalysed by purine-nucleoside/S-methyl-5'-thioadenosine phosphorylase / adenosine deaminase: Avin_11950; purine/pyrimidine-nucleoside phosphorylase: Avin_29860.
(6) Hypoxanthine => Xanthine. Hypoxanthine + NAD+ + H2O <=> Xanthine + NADH + H+ (R01768, EC 1.17.1.4). Catalysed by xanthine dehydrogenase small subunit: xdhA (Avin_22290); xanthine dehydrogenase large subunit: xdhB (Avin_22280).
(7) Xanthine => Urate. Xanthine + NAD+ + H2O <=> Urate + NADH + H+ (R02103, EC 1.17.1.4). Catalysed by xanthine dehydrogenase small subunit: xdhA; xanthine dehydrogenase large subunit: xdhB.

Adenine ribonucleotide biosynthesis, IMP => ADP,ATP (module M00049, complete in this genome)
(1) IMP => N6-(1,2-Dicarboxyethyl)-AMP. GTP + IMP + L-Aspartate <=> GDP + Orthophosphate + N6-(1,2-Dicarboxyethyl)-AMP (R01135, EC 6.3.4.4). Catalysed by adenylosuccinate synthase: purA (Avin_07600).
(2) N6-(1,2-Dicarboxyethyl)-AMP => AMP. N6-(1,2-Dicarboxyethyl)-AMP <=> Fumarate + AMP (R01083, EC 4.3.2.2). Catalysed by adenylosuccinate lyase: purB (Avin_28380).
(3) AMP <=> ADP. ATP + AMP <=> 2 ADP (R00127, EC 2.7.4.3). Catalysed by adenylate kinase: adk (Avin_39280).
(4) ADP <=> ATP. ATP + NDP <=> ADP + Nucleoside triphosphate (R00331, EC 2.7.4.6). Catalysed by nucleoside-diphosphate kinase: ndk.

Guanine ribonucleotide degradation, GMP => Urate (module M00959, complete in this genome)
(1) GMP => Guanosine. GMP + H2O <=> Guanosine + Orthophosphate (R01227, EC 3.1.3.5, 3.1.3.-). Catalysed by 5'-nucleotidase: Avin_00130; 5'/3'-nucleotidase: surE; GMP/IMP 5'-nucleotidase: Avin_05480.
(2) Guanosine <=> Guanine. Guanosine + Orthophosphate <=> Guanine + alpha-D-Ribose 1-phosphate (R02147, EC 2.4.2.1). Catalysed by purine-nucleoside/S-methyl-5'-thioadenosine phosphorylase / adenosine deaminase: Avin_11950; purine/pyrimidine-nucleoside phosphorylase: Avin_29860.
(3) Guanine => Xanthine. Guanine + H2O <=> Xanthine + Ammonia (R01676, EC 3.5.4.3). Catalysed by guanine deaminase: Avin_22260.
(4) Xanthine => Urate. Reaction R02103 (xdhA, xdhB), as in step 7 of module M00958.

Further reactions
* AMP => Adenine. AMP + H2O <=> Adenine + D-Ribose 5-phosphate (R00182, EC 3.2.2.4). Catalysed by AMP nucleosidase: Avin_09370; pyrimidine/purine-5'-nucleotide nucleosidase: Avin_27090.
* Adenine => Hypoxanthine. Adenine + H2O <=> Hypoxanthine + Ammonia (R01244, EC 3.5.4.2). Catalysed by adenine deaminase: Avin_22300.
* Hypoxanthine => IMP. IMP + Diphosphate <=> Hypoxanthine + 5-Phospho-alpha-D-ribose 1-diphosphate (R01132, EC 2.4.2.8). Catalysed by hypoxanthine phosphoribosyltransferase: hpt (Avin_41350).
* dGTP => Deoxyguanosine. dGTP + H2O <=> Deoxyguanosine + Triphosphate (R01856, EC 3.1.5.1). Catalysed by dGTPase: Avin_18960.
* dGMP => Deoxyguanosine. dGMP + H2O <=> Deoxyguanosine + Orthophosphate (R01968, EC 3.1.3.5). Catalysed by 5'-nucleotidase: Avin_00130; 5'/3'-nucleotidase: surE.
* Guanine => GMP. GMP + Diphosphate <=> Guanine + 5-Phospho-alpha-D-ribose 1-diphosphate (R01229, EC 2.4.2.22, 2.4.2.8). Catalysed by hypoxanthine phosphoribosyltransferase: hpt; xanthine phosphoribosyltransferase: xpt (Avin_47930).
* dGMP <=> dGDP. ATP + dGMP <=> ADP + dGDP (R02090, EC 2.7.4.8). Catalysed by guanylate kinase: gmk.
* CMP => Cytosine. CMP + H2O <=> Cytosine + D-Ribose 5-phosphate (R00510, EC 3.2.2.10). Catalysed by pyrimidine/purine-5'-nucleotide nucleosidase: Avin_27090.
* Cytosine => Uracil. Cytosine + H2O <=> Uracil + Ammonia (R00974, EC 3.5.4.1). Catalysed by cytosine/creatinine deaminase: codA (Avin_30170).
* Uracil => UMP. UMP + Diphosphate <=> Uracil + 5-Phospho-alpha-D-ribose 1-diphosphate (R00966, EC 2.4.2.9). Catalysed by uracil phosphoribosyltransferase: upp (Avin_41360); pyrimidine operon attenuation protein / uracil phosphoribosyltransferase: pyrR (Avin_03130).
* UMP => Uridine. UMP + H2O <=> Uridine + Orthophosphate (R00963, EC 3.1.3.5). Catalysed by 5'-nucleotidase: Avin_00130; 5'/3'-nucleotidase: surE.
* UMP => Uracil. UMP + H2O <=> Uracil + D-Ribose 5-phosphate (R12955, EC 3.2.2.10). Catalysed by pyrimidine/purine-5'-nucleotide nucleosidase: Avin_27090.
* Uridine <=> Uracil. Uridine + Orthophosphate <=> Uracil + alpha-D-Ribose 1-phosphate (R01876, EC 2.4.2.2). Catalysed by purine/pyrimidine-nucleoside phosphorylase: Avin_29860.
* CMP => Cytidine. CMP + H2O <=> Cytidine + Orthophosphate (R00511, EC 3.1.3.5). Catalysed by 5'-nucleotidase: Avin_00130; 5'/3'-nucleotidase: surE.
* CMP <=> CDP. ATP + CMP <=> ADP + CDP (R00512, EC 2.7.4.25). Catalysed by CMP/dCMP kinase: cmk (Avin_15860).
* Cytidine <=> Cytosine. Cytidine + Orthophosphate <=> Cytosine + alpha-D-Ribose 1-phosphate (R02296, EC 2.4.2.2). Catalysed by purine/pyrimidine-nucleoside phosphorylase: Avin_29860.
* dUMP => dUDP. ATP + dUMP <=> ADP + dUDP (R02098, EC 2.7.4.9). Catalysed by dTMP kinase: tmk.
* dUMP => Deoxyuridine. dUMP + H2O <=> Deoxyuridine + Orthophosphate (R02102, EC 3.1.3.5). Catalysed by 5'-nucleotidase: Avin_00130; 5'/3'-nucleotidase: surE.
* dCMP => Deoxycytidine. dCMP + H2O <=> Deoxycytidine + Orthophosphate (R01664, EC 3.1.3.5). Catalysed by 5'-nucleotidase: Avin_00130; 5'/3'-nucleotidase: surE.
* dCMP <=> dCDP. ATP + dCMP <=> ADP + dCDP (R01665, EC 2.7.4.25). Catalysed by CMP/dCMP kinase: cmk.
* dCTP => dUTP. dCTP + H2O <=> dUTP + Ammonia (R02325, EC 3.5.4.13). Catalysed by dCTP deaminase: dcd (Avin_19300).
* dTMP => Thymidine. dTMP + H2O <=> Thymidine + Orthophosphate (R01569, EC 3.1.3.5). Catalysed by 5'-nucleotidase: Avin_00130; 5'/3'-nucleotidase: surE.
* dTMP => Thymine. dTMP + H2O <=> Thymine + 2-Deoxy-D-ribose 1-phosphate (R12956, EC 3.2.2.10). Catalysed by pyrimidine/purine-5'-nucleotide nucleosidase: Avin_27090.
* Thymidine <=> Thymine. Thymidine + Orthophosphate <=> Thymine + 2-Deoxy-D-ribose 1-phosphate (R01570, EC 2.4.2.2). Catalysed by purine/pyrimidine-nucleoside phosphorylase: Avin_29860.
* dTTP => dTMP. dTTP + H2O <=> dTMP + Diphosphate (R11323, EC 3.6.1.9, 3.6.1.-). Catalysed by nucleoside triphosphate diphosphatase: mazG (Avin_36950); nucleoside triphosphate pyrophosphatase: maf (Avin_12680).
* Adenosine <=> Adenine. Adenosine + Orthophosphate <=> Adenine + alpha-D-Ribose 1-phosphate (R01561, EC 2.4.2.1). Catalysed by purine-nucleoside/S-methyl-5'-thioadenosine phosphorylase / adenosine deaminase: Avin_11950; purine/pyrimidine-nucleoside phosphorylase: Avin_29860.
* Xanthine => Xanthosine 5'-phosphate. Xanthosine 5'-phosphate + Diphosphate <=> Xanthine + 5-Phospho-alpha-D-ribose 1-diphosphate (R02142, EC 2.4.2.22, 2.4.2.8). Catalysed by hypoxanthine phosphoribosyltransferase: hpt; xanthine phosphoribosyltransferase: xpt.
* Xanthosine 5'-phosphate => Xanthosine. Xanthosine 5'-phosphate + H2O <=> Xanthosine + Orthophosphate (R02719, EC 3.1.3.5). Catalysed by 5'-nucleotidase: Avin_00130; 5'/3'-nucleotidase: surE.
* Xanthosine <=> Xanthine. Xanthosine + Orthophosphate <=> Xanthine + alpha-D-Ribose 1-phosphate (R02297, EC 2.4.2.1). Catalysed by purine/pyrimidine-nucleoside phosphorylase: Avin_29860.
* ATP => AMP. ATP + H2O <=> AMP + Diphosphate (R00087, EC 3.6.1.9). Catalysed by nucleoside triphosphate diphosphatase: mazG.
* GTP => GMP. GTP + H2O <=> GMP + Diphosphate (R00426, EC 3.6.1.9). Catalysed by nucleoside triphosphate diphosphatase: mazG.
* UTP => UMP. UTP + H2O <=> UMP + Diphosphate (R00662, EC 3.6.1.9, 3.6.1.-). Catalysed by nucleoside triphosphate diphosphatase: mazG; nucleoside triphosphate pyrophosphatase: maf; UTP pyrophosphatase: Avin_05640.
* CTP => CMP. CTP + H2O <=> CMP + Diphosphate (R00515, EC 3.6.1.9, 3.6.1.-). Catalysed by nucleoside triphosphate diphosphatase: mazG; nucleoside triphosphate pyrophosphatase: maf.
* XTP => Xanthosine 5'-phosphate. XTP + H2O <=> Xanthosine 5'-phosphate + Diphosphate (R02720, EC 3.6.1.66). Catalysed by XTP/dITP diphosphohydrolase: rdgB (Avin_03010).
* dIDP <=> dITP. ATP + dIDP <=> ADP + dITP (R03530, EC 2.7.4.6). Catalysed by nucleoside-diphosphate kinase: ndk.
* dITP => 2'-Deoxyinosine 5'-phosphate. dITP + H2O <=> 2'-Deoxyinosine 5'-phosphate + Diphosphate (R03531, EC 3.6.1.66). Catalysed by XTP/dITP diphosphohydrolase: rdgB.
* 2'-Deoxyinosine 5'-phosphate => Deoxyinosine. 2'-Deoxyinosine 5'-phosphate + H2O <=> Deoxyinosine + Orthophosphate (R12958, EC 3.1.3.5). Catalysed by 5'-nucleotidase: Avin_00130; 5'/3'-nucleotidase: surE.
* IDP <=> ITP. ATP + IDP <=> ADP + ITP (R00722, EC 2.7.4.6). Catalysed by nucleoside-diphosphate kinase: ndk.
* dAMP <=> dADP. ATP + dAMP <=> ADP + dADP (R01547, EC 2.7.4.3). Catalysed by adenylate kinase: adk.
* dAMP => Deoxyadenosine. dAMP + H2O <=> Deoxyadenosine + Orthophosphate (R02088, EC 3.1.3.5). Catalysed by 5'-nucleotidase: Avin_00130; 5'/3'-nucleotidase: surE.

Modules complete in this genome
* Adenine ribonucleotide biosynthesis, IMP => ADP,ATP (M00049)
* Guanine ribonucleotide biosynthesis, IMP => GDP,GTP (M00050)
* Pyrimidine ribonucleotide biosynthesis, UMP => UDP/UTP,CDP/CTP (M00052)
* Deoxyribonucleotide biosynthesis, ADP/GDP/CDP/UDP => dATP/dGTP/dCTP/dUTP (M00053)
* Pyrimidine deoxyribonucleotide biosynthesis, UDP => dTTP (M00938)
* Guanine ribonucleotide degradation, GMP => Urate (M00959)
* Adenine ribonucleotide degradation, AMP => Urate (M00958)
